One subsystem of AGORA2 Escherichia coli KTE193, a genome-scale metabolic model of Escherichia coli KTE193, version 2.01: 1149 reactions (part 3 of 6).

- Cytidine [extracellular space] <=> Cytidine [periplasm]. Cytidine diffusion extracellular to periplasm, no gene assigned.
- Cytidine [periplasm] + H+ [periplasm] => Cytidine [cytosol] + H+ [cytosol]. cytidine transport in via proton symport, periplasmatic, no gene assigned.
- Cytidine [periplasm] + Sodium [periplasm] => Cytidine [cytosol] + Sodium [cytosol]. Cytidine Transport in via Sodium Symport, periplasmatic, no gene assigned.
- Clonazepam [extracellular space] <=> Clonazepam [periplasm]. Clonazepam diffusion extracellular to periplasm, no gene assigned.
- Deaminated Amiodarone Glucuronide (M14) [extracellular space] <=> Deaminated Amiodarone Glucuronide (M14) [periplasm]. Deaminated Amiodarone Glucuronide (M14) diffusion extracellular to periplasm, no gene assigned.
- Deaminated Amiodarone Glucuronide (M14) [periplasm] + H+ [periplasm] => Deaminated Amiodarone Glucuronide (M14) [cytosol] + H+ [cytosol]. Glucuronate transport in via proton symport Deaminated Amiodarone Glucuronide (M14), periplasmatic, no gene assigned.
- Deaminated Amiodarone (M5) [cytosol] => Deaminated Amiodarone (M5) [periplasm]. beta-glucuronidase reaction product export Deaminated Amiodarone (M5), periplasmatic, no gene assigned.
- Deaminated Amiodarone (M5) [extracellular space] <=> Deaminated Amiodarone (M5) [periplasm]. Deaminated Amiodarone (M5) diffusion extracellular to periplasm, no gene assigned.
- 2-deoxyadenosine [extracellular space] <=> 2-deoxyadenosine [periplasm]. 2-deoxyadenosine diffusion extracellular to periplasm, no gene assigned.
- 2-deoxyadenosine [periplasm] + H+ [periplasm] <=> 2-deoxyadenosine [cytosol] + H+ [cytosol]. deoxyadenosine transport in via proton symport reversible, periplasmatic, no gene assigned.
- Diclofenac Acyl Glucuronide [extracellular space] <=> Diclofenac Acyl Glucuronide [periplasm]. Diclofenac Acyl Glucuronide diffusion extracellular to periplasm, no gene assigned.
- Diclofenac Acyl Glucuronide [periplasm] + H+ [periplasm] => Diclofenac Acyl Glucuronide [cytosol] + H+ [cytosol]. Glucuronate transport in via proton symport Diclofenac Acyl Glucuronide, periplasmatic, no gene assigned.
- Diclofenac [cytosol] => Diclofenac [periplasm]. beta-glucuronidase reaction product export Diclofenac, periplasmatic, no gene assigned.
- Diclofenac [extracellular space] <=> Diclofenac [periplasm]. Diclofenac diffusion extracellular to periplasm, no gene assigned.
- deoxycholic acid [extracellular space] <=> deoxycholic acid [periplasm]. deoxycholic acid diffusion extracellular to periplasm, no gene assigned.
- Deoxycytidine [extracellular space] <=> Deoxycytidine [periplasm]. Deoxycytidine diffusion extracellular to periplasm, no gene assigned.
- Deoxycytidine [periplasm] + H+ [periplasm] <=> Deoxycytidine [cytosol] + H+ [cytosol]. deoxycytidine transport in via proton symport reversible, periplasmatic, no gene assigned.
- Di-N-Desethylamiodarone Glucuronide Conjugate (DDEA_Glc) [extracellular space] <=> Di-N-Desethylamiodarone Glucuronide Conjugate (DDEA_Glc) [periplasm]. Di-N-Desethylamiodarone Glucuronide Conjugate (DDEA_Glc)  diffusion extracellular to periplasm, no gene assigned.
- Di-N-Desethylamiodarone Glucuronide Conjugate (DDEA_Glc) [periplasm] + H+ [periplasm] => Di-N-Desethylamiodarone Glucuronide Conjugate (DDEA_Glc) [cytosol] + H+ [cytosol]. Glucuronate transport in via proton symport Di-N-Desethylamiodarone Glucuronide Conjugate (DDEA_Glc), periplasmatic, no gene assigned.
- Di-N-Desethylamiodarone (DDEA) [cytosol] => Di-N-Desethylamiodarone (DDEA) [periplasm]. beta-glucuronidase reaction product export Di-N-Desethylamiodarone (DDEA), periplasmatic, no gene assigned.
- Di-N-Desethylamiodarone (DDEA) [extracellular space] <=> Di-N-Desethylamiodarone (DDEA) [periplasm]. Di-N-Desethylamiodarone (DDEA)  diffusion extracellular to periplasm, no gene assigned.
- Desmethylastemozole Glucuronide [extracellular space] <=> Desmethylastemozole Glucuronide [periplasm]. Desmethylastemozole Glucuronide diffusion extracellular to periplasm, no gene assigned.
- Desmethylastemozole Glucuronide [periplasm] + H+ [periplasm] => Desmethylastemozole Glucuronide [cytosol] + H+ [cytosol]. Glucuronate transport in via proton symport Desmethylastemozole Glucuronide, periplasmatic, no gene assigned.
- Desmethylastemizole [cytosol] => Desmethylastemizole [periplasm]. beta-glucuronidase reaction product export Desmethylastemizole, periplasmatic, no gene assigned.
- Desmethylastemizole [extracellular space] <=> Desmethylastemizole [periplasm]. Desmethylastemizole diffusion extracellular to periplasm, no gene assigned.
- Gemcitabine [extracellular space] <=> Gemcitabine [periplasm]. Gemcitabine diffusion extracellular to periplasm, no gene assigned.
- Gemcitabine + H2O + H+ => 2,2-Difluorodeoxyuridine + Ammonium in the periplasm. Cytidine Deaminase (Gemcitabine), periplasmatic, no gene assigned.
- 2,2-Difluorodeoxyuridine [extracellular space] <=> 2,2-Difluorodeoxyuridine [periplasm]. 2,2-Difluorodeoxyuridine diffusion extracellular to periplasm, no gene assigned.
- glycochenodeoxycholate [extracellular space] <=> glycochenodeoxycholate [periplasm]. glycochenodeoxycholate diffusion extracellular to periplasm, no gene assigned.
- Deoxyguanosine [extracellular space] <=> Deoxyguanosine [periplasm]. Deoxyguanosine diffusion extracellular to periplasm, no gene assigned.
- Deoxyguanosine [periplasm] + H+ [periplasm] => Deoxyguanosine [cytosol] + H+ [cytosol]. deoxyguanosine transport in via proton symport, periplasmatic, no gene assigned.
- 2,3-dihydroxicinnamic acid [extracellular space] <=> 2,3-dihydroxicinnamic acid [periplasm]. 2,3-dihydroxicinnamic acid diffusion extracellular to periplasm, no gene assigned.
- 2,3-dihydroxicinnamic acid [periplasm] + H+ [periplasm] <=> 2,3-dihydroxicinnamic acid [cytosol] + H+ [cytosol]. 2,3-dihydroxicinnamic acid transport in via proton symport reversible, periplasmatic, no gene assigned.
- 3-(2,3-Dihydroxyphenyl)propanoate [extracellular space] <=> 3-(2,3-Dihydroxyphenyl)propanoate [periplasm]. 3-(2,3-Dihydroxyphenyl)propanoate diffusion extracellular to periplasm, no gene assigned.
- 3-(2,3-Dihydroxyphenyl)propanoate [periplasm] + H+ [periplasm] <=> 3-(2,3-Dihydroxyphenyl)propanoate [cytosol] + H+ [cytosol]. 3-(2,3-Dihydroxyphenyl)propanoate transport in via proton symport reversible, periplasmatic, no gene assigned.
- Digoxin 16-Glucuronide [extracellular space] <=> Digoxin 16-Glucuronide [periplasm]. Digoxin 16-Glucuronide diffusion extracellular to periplasm, no gene assigned.
- Digoxin 16-Glucuronide [periplasm] + H+ [periplasm] => Digoxin 16-Glucuronide [cytosol] + H+ [cytosol]. Glucuronate transport in via proton symport Digoxin 16-Glucuronide, periplasmatic, no gene assigned.
- Digoxin [cytosol] => Digoxin [periplasm]. beta-glucuronidase reaction product export Digoxin, periplasmatic, no gene assigned.
- Digoxin [extracellular space] <=> Digoxin [periplasm]. Digoxin diffusion extracellular to periplasm, no gene assigned.
- Deoxyinosine [extracellular space] <=> Deoxyinosine [periplasm]. Deoxyinosine diffusion extracellular to periplasm, no gene assigned.
- Deoxyinosine [periplasm] + H+ [periplasm] => Deoxyinosine [cytosol] + H+ [cytosol]. deoxyinosine transport in via proton symport, periplasmatic, no gene assigned.
- Deleobuvir Glucuronide [extracellular space] <=> Deleobuvir Glucuronide [periplasm]. Deleobuvir Glucuronide diffusion extracellular to periplasm, no gene assigned.
- Deleobuvir Glucuronide [periplasm] + H+ [periplasm] => Deleobuvir Glucuronide [cytosol] + H+ [cytosol]. Glucuronate transport in via proton symport Deleobuvir Glucuronide, periplasmatic, no gene assigned.
- Deleobuvir [cytosol] => Deleobuvir [periplasm]. beta-glucuronidase reaction product export Deleobuvir, periplasmatic, no gene assigned.
- Deleobuvir [extracellular space] <=> Deleobuvir [periplasm]. Deleobuvir diffusion extracellular to periplasm, no gene assigned.
- Dimethylamine [extracellular space] <=> Dimethylamine [periplasm]. Dimethylamine diffusion extracellular to periplasm, no gene assigned.
- Dimethylamine [periplasm] + H+ [periplasm] <=> Dimethylamine [cytosol] + H+ [cytosol]. Dimethylamine transport via proton symport, reversible, periplasmatic, no gene assigned.
- Dimethyl sulfoxide [extracellular space] <=> Dimethyl sulfoxide [periplasm]. Dimethyl sulfoxide diffusion extracellular to periplasm, no gene assigned.
- Dimethyl sulfide [extracellular space] <=> Dimethyl sulfide [periplasm]. Dimethyl sulfide diffusion extracellular to periplasm, no gene assigned.
- 5-O-Desmethyl Donepezil [cytosol] => 5-O-Desmethyl Donepezil [periplasm]. beta-glucuronidase reaction product export 5-O-Desmethyl Donepezil, periplasmatic, no gene assigned.
- 5-O-Desmethyl Donepezil [extracellular space] <=> 5-O-Desmethyl Donepezil [periplasm]. 5-O-Desmethyl Donepezil diffusion extracellular to periplasm, no gene assigned.
- 6-O-Desmethyldonepezil [cytosol] => 6-O-Desmethyldonepezil [periplasm]. beta-glucuronidase reaction product export 6-O-Desmethyldonepezil, periplasmatic, no gene assigned.
- 6-O-Desmethyldonepezil [extracellular space] <=> 6-O-Desmethyldonepezil [periplasm]. 6-O-Desmethyldonepezil diffusion extracellular to periplasm, no gene assigned.
- Donepezil Metabolite M11 [extracellular space] <=> Donepezil Metabolite M11 [periplasm]. Donepezil Metabolite M11 diffusion extracellular to periplasm, no gene assigned.
- Donepezil Metabolite M11 [periplasm] + H+ [periplasm] => Donepezil Metabolite M11 [cytosol] + H+ [cytosol]. Glucuronate transport in via proton symport Donepezil Metabolite M11, periplasmatic, no gene assigned.
- Donepezil Metabolite M12 [extracellular space] <=> Donepezil Metabolite M12 [periplasm]. Donepezil Metabolite M12 diffusion extracellular to periplasm, no gene assigned.
- Donepezil Metabolite M12 [periplasm] + H+ [periplasm] => Donepezil Metabolite M12 [cytosol] + H+ [cytosol]. Glucuronate transport in via proton symport Donepezil Metabolite M12, periplasmatic, no gene assigned.
- Donepezil Metabolite M13 [extracellular space] <=> Donepezil Metabolite M13 [periplasm]. Donepezil Metabolite M13 diffusion extracellular to periplasm, no gene assigned.
- Donepezil Metabolite M13 [periplasm] + H+ [periplasm] => Donepezil Metabolite M13 [cytosol] + H+ [cytosol]. Glucuronate transport in via proton symport Donepezil Metabolite M13, periplasmatic, no gene assigned.
- Donepezil Metabolite M14 [extracellular space] <=> Donepezil Metabolite M14 [periplasm]. Donepezil Metabolite M14 diffusion extracellular to periplasm, no gene assigned.
- Donepezil Metabolite M14 [periplasm] + H+ [periplasm] => Donepezil Metabolite M14 [cytosol] + H+ [cytosol]. Glucuronate transport in via proton symport Donepezil Metabolite M14, periplasmatic, no gene assigned.
- Donepezil Metabolite M9 [cytosol] => Donepezil Metabolite M9 [periplasm]. beta-glucuronidase reaction product export Donepezil Metabolite M9, periplasmatic, no gene assigned.
- Donepezil Metabolite M9 [extracellular space] <=> Donepezil Metabolite M9 [periplasm]. Donepezil Metabolite M9 diffusion extracellular to periplasm, no gene assigned.
- Etravarine Dihydroxylated Glucuronide [extracellular space] <=> Etravarine Dihydroxylated Glucuronide [periplasm]. Etravarine Dihydroxylated Glucuronide diffusion extracellular to periplasm, no gene assigned.
- Etravarine Dihydroxylated Glucuronide [periplasm] + H+ [periplasm] => Etravarine Dihydroxylated Glucuronide [cytosol] + H+ [cytosol]. Glucuronate transport in via proton symport Etravarine Dihydroxylated Glucuronide, periplasmatic, no gene assigned.
- Etravarine Dihydroxylated (M4, M5, M6) [cytosol] => Etravarine Dihydroxylated (M4, M5, M6) [periplasm]. beta-glucuronidase reaction product export Etravarine Dihydroxylated (M4  M5  M6), periplasmatic, no gene assigned.
- Etravarine Dihydroxylated (M4, M5, M6) [extracellular space] <=> Etravarine Dihydroxylated (M4, M5, M6) [periplasm]. Etravarine Dihydroxylated (M4, M5, M6) diffusion extracellular to periplasm, no gene assigned.
- Dihydroxyvoriconazole Glucuronide [extracellular space] <=> Dihydroxyvoriconazole Glucuronide [periplasm]. Dihydroxyvoriconazole Glucuronide diffusion extracellular to periplasm, no gene assigned.
- Dihydroxyvoriconazole Glucuronide [periplasm] + H+ [periplasm] => Dihydroxyvoriconazole Glucuronide [cytosol] + H+ [cytosol]. Glucuronate transport in via proton symport Dihydroxyvoriconazole Glucuronide, periplasmatic, no gene assigned.
- Dihydroxyvoriconazole [cytosol] => Dihydroxyvoriconazole [periplasm]. beta-glucuronidase reaction product export Dihydroxyvoriconazole, periplasmatic, no gene assigned.
- Dihydroxyvoriconazole [extracellular space] <=> Dihydroxyvoriconazole [periplasm]. Dihydroxyvoriconazole diffusion extracellular to periplasm, no gene assigned.
- 2-deoxy-D-ribose [extracellular space] <=> 2-deoxy-D-ribose [periplasm]. 2-deoxy-D-ribose diffusion extracellular to periplasm, no gene assigned.
- ATP [cytosol] + 2-deoxy-D-ribose [periplasm] + H2O [cytosol] => ADP [cytosol] + 2-deoxy-D-ribose [cytosol] + H+ [cytosol] + phosphate [cytosol]. Deoxyribose transport via ABC system, periplasmatic, no gene assigned.
- Deoxyuridine [extracellular space] <=> Deoxyuridine [periplasm]. Deoxyuridine diffusion extracellular to periplasm, no gene assigned.
- Deoxyuridine [periplasm] + H+ [periplasm] => Deoxyuridine [cytosol] + H+ [cytosol]. deoxyuridine transport in via proton symport, periplasmatic, no gene assigned.
- Dextrorphan O-Glucuronide [extracellular space] <=> Dextrorphan O-Glucuronide [periplasm]. Dextrorphan O-Glucuronide diffusion extracellular to periplasm, no gene assigned.
- Dextrorphan O-Glucuronide [periplasm] + H+ [periplasm] => Dextrorphan O-Glucuronide [cytosol] + H+ [cytosol]. Glucuronate transport in via proton symport Dextrorphan O-Glucuronide, periplasmatic, no gene assigned.
- Dextrorphan [cytosol] => Dextrorphan [periplasm]. beta-glucuronidase reaction product export Dextrorphan, periplasmatic, no gene assigned.
- Dextrorphan [extracellular space] <=> Dextrorphan [periplasm]. Dextrorphan diffusion extracellular to periplasm, no gene assigned.
- Efavirenz Glucuronide [extracellular space] <=> Efavirenz Glucuronide [periplasm]. Efavirenz Glucuronide diffusion extracellular to periplasm, no gene assigned.
- Efavirenz Glucuronide [periplasm] + H+ [periplasm] => Efavirenz Glucuronide [cytosol] + H+ [cytosol]. Glucuronate transport in via proton symport Efavirenz Glucuronide, periplasmatic, no gene assigned.
- Efavirenz [cytosol] => Efavirenz [periplasm]. beta-glucuronidase reaction product export Efavirenz, periplasmatic, no gene assigned.
- Efavirenz [extracellular space] <=> Efavirenz [periplasm]. Efavirenz diffusion extracellular to periplasm, no gene assigned.
- Eltrombopag Glucuronide (M2) [extracellular space] <=> Eltrombopag Glucuronide (M2) [periplasm]. Eltrombopag Glucuronide (M2) diffusion extracellular to periplasm, no gene assigned.
- Eltrombopag Glucuronide (M2) [periplasm] + H+ [periplasm] => Eltrombopag Glucuronide (M2) [cytosol] + H+ [cytosol]. Glucuronate transport in via proton symport Eltrombopag Glucuronide (M2), periplasmatic, no gene assigned.
- Eltrombopag M3 (Glucuronide Conjugate) [extracellular space] <=> Eltrombopag M3 (Glucuronide Conjugate) [periplasm]. Eltrombopag M3 (Glucuronide Conjugate) diffusion extracellular to periplasm, no gene assigned.
- Eltrombopag M3 (Glucuronide Conjugate) [periplasm] + H+ [periplasm] => Eltrombopag M3 (Glucuronide Conjugate) [cytosol] + H+ [cytosol]. Glucuronate transport in via proton symport Eltrombopag M3 (Glucuronide Conjugate), periplasmatic, no gene assigned.
- Eltrombopag M4 (Glucuronide Conjugate) [extracellular space] <=> Eltrombopag M4 (Glucuronide Conjugate) [periplasm]. Eltrombopag M4 (Glucuronide Conjugate) diffusion extracellular to periplasm, no gene assigned.
- Eltrombopag M4 (Glucuronide Conjugate) [periplasm] + H+ [periplasm] => Eltrombopag M4 (Glucuronide Conjugate) [cytosol] + H+ [cytosol]. Glucuronate transport in via proton symport Eltrombopag M4 (Glucuronide Conjugate), periplasmatic, no gene assigned.
- Eltrombopag [cytosol] => Eltrombopag [periplasm]. beta-glucuronidase reaction product export Eltrombopag, periplasmatic, no gene assigned.
- Eltrombopag [extracellular space] <=> Eltrombopag [periplasm]. Eltrombopag diffusion extracellular to periplasm, no gene assigned.
- 17beta-estradiol 3-glucosiduronic acid [extracellular space] <=> 17beta-estradiol 3-glucosiduronic acid [periplasm]. 17beta-estradiol 3-glucosiduronic acid diffusion extracellular to periplasm, no gene assigned.
- 17beta-estradiol 3-glucosiduronic acid [periplasm] + H+ [periplasm] => 17beta-estradiol 3-glucosiduronic acid [cytosol] + H+ [cytosol]. Glucuronate transport in via proton symport estradiol-17-glucuronide, periplasmatic, no gene assigned.
- Estradiol c [cytosol] => Estradiol c [periplasm]. beta-glucuronidase reaction product export estradiol, periplasmatic, no gene assigned.
- Estradiol c [extracellular space] <=> Estradiol c [periplasm]. estradiol diffusion extracellular to periplasm, no gene assigned.
- 16-Glucuronide-estriol [extracellular space] <=> 16-Glucuronide-estriol [periplasm]. 16-Glucuronide-estriol diffusion extracellular to periplasm, no gene assigned.
- 16-Glucuronide-estriol [periplasm] + H+ [periplasm] => 16-Glucuronide-estriol [cytosol] + H+ [cytosol]. Glucuronate transport in via proton symport estriol-16-glucuronide, periplasmatic, no gene assigned.
- Estriol c [cytosol] => Estriol c [periplasm]. beta-glucuronidase reaction product export estriol, periplasmatic, no gene assigned.
- Estriol c [extracellular space] <=> Estriol c [periplasm]. estriol diffusion extracellular to periplasm, no gene assigned.
- estrone 3-glucosiduronic acid [extracellular space] <=> estrone 3-glucosiduronic acid [periplasm]. estrone 3-glucosiduronic acid diffusion extracellular to periplasm, no gene assigned.
- estrone 3-glucosiduronic acid [periplasm] + H+ [periplasm] => estrone 3-glucosiduronic acid [cytosol] + H+ [cytosol]. Glucuronate transport in via proton symport Estrone-3-glucuronide, periplasmatic, no gene assigned.
- Estrone cytosol [extracellular space] <=> Estrone cytosol [periplasm]. estrone diffusion extracellular to periplasm, no gene assigned.
- Estrone cytosol [cytosol] => Estrone cytosol [periplasm]. beta-glucuronidase reaction product export estrone, periplasmatic, no gene assigned.
- Ethanolamine [extracellular space] <=> Ethanolamine [periplasm]. etha[c] diffusion extracellular to periplasm, no gene assigned.
- Ethanolamine [periplasm] + H+ [periplasm] => Ethanolamine [cytosol] + H+ [cytosol]. Ethanolamine transport in via proton symport, periplasmatic, no gene assigned.
- ethanesulfonate [extracellular space] <=> ethanesulfonate [periplasm]. ethanesulfonate diffusion extracellular to periplasm, no gene assigned.
- ATP [cytosol] + ethanesulfonate [periplasm] + H2O [cytosol] => ADP [cytosol] + ethanesulfonate [cytosol] + H+ [cytosol] + phosphate [cytosol]. ethanesulfonate transport via ABC system, periplasmatic, no gene assigned.
- Ethanol [extracellular space] <=> Ethanol [periplasm]. ethanol diffusion extracellular to periplasm, no gene assigned.
- Ethanol [periplasm] + H+ [periplasm] <=> Ethanol [cytosol] + H+ [cytosol]. ethanol reversible transport via proton symport, periplasmatic, no gene assigned.
- Ezetimibe Glucuronide [extracellular space] <=> Ezetimibe Glucuronide [periplasm]. Ezetimibe Glucuronide diffusion extracellular to periplasm, no gene assigned.
- Ezetimibe Glucuronide [periplasm] + H+ [periplasm] => Ezetimibe Glucuronide [cytosol] + H+ [cytosol]. Glucuronate transport in via proton symport Ezetimibe Glucuronide, periplasmatic, no gene assigned.
- Ezetimibe [cytosol] => Ezetimibe [periplasm]. beta-glucuronidase reaction product export Ezetimibe, periplasmatic, no gene assigned.
- Ezetimibe [extracellular space] <=> Ezetimibe [periplasm]. Ezetimibe diffusion extracellular to periplasm, no gene assigned.
- formaldehyde [extracellular space] <=> formaldehyde [periplasm]. formaldehyde diffusion extracellular to periplasm, no gene assigned.
- formaldehyde [periplasm] <=> formaldehyde [cytosol]. Free Diffusion, periplasmatic, no gene assigned.
- 5-Fluorocytosine [extracellular space] <=> 5-Fluorocytosine [periplasm]. 5-Fluorocytosine diffusion extracellular to periplasm, no gene assigned.
- 5-Fluorocytosine [periplasm] <=> 5-Fluorocytosine [cytosol]. 5-fluorocytosine transport via Faciliated Diffusion, periplasmatic, no gene assigned.
- Fe2+ [extracellular space] <=> Fe2+ [periplasm]. Fe2+ diffusion extracellular to periplasm, no gene assigned.
- ATP [cytosol] + Fe2+ [periplasm] + H2O [cytosol] => ADP [cytosol] + Fe2+ [cytosol] + H+ [cytosol] + phosphate [cytosol]. iron (II) transport via ABC system, periplasmatic, no gene assigned.
- Fe3+ [extracellular space] <=> Fe3+ [periplasm]. Fe3+ diffusion extracellular to periplasm, no gene assigned.
- ATP [cytosol] + Fe3+ [periplasm] + H2O [cytosol] => ADP [cytosol] + Fe3+ [cytosol] + H+ [cytosol] + phosphate [cytosol]. iron (III) transport via ABC system, periplasmatic (EC 3.6.3.30), no gene assigned.
- Fe3+ [periplasm] => Fe3+ [cytosol]. iron III transport, periplasmatic, no gene assigned.
- Ferrichrome [extracellular space] <=> Ferrichrome [periplasm]. Ferrichrome diffusion extracellular to periplasm, no gene assigned.
- ATP [cytosol] + Ferrichrome [periplasm] + H2O [cytosol] => ADP [cytosol] + Ferrichrome [cytosol] + H+ [cytosol] + phosphate [cytosol]. Ferrichrome transport via ABC module, periplasmatic (EC 3.6.3.34), no gene assigned.
- Folate [cytosol] => Folate [periplasm]. Folate secretion, periplasmatic, no gene assigned.
- Folate [extracellular space] <=> Folate [periplasm]. Folate diffusion extracellular to periplasm, no gene assigned.
- Formate [extracellular space] <=> Formate [periplasm]. Formate diffusion extracellular to periplasm, no gene assigned.
- Formate [periplasm] + H+ [periplasm] <=> Formate [cytosol] + H+ [cytosol]. formate transport in via proton symport, periplasmatic, no gene assigned.
- D-Fructuronate [extracellular space] <=> D-Fructuronate [periplasm]. D-Fructuronate diffusion extracellular to periplasm, no gene assigned.
- D-Fructuronate [periplasm] + H+ [periplasm] <=> D-Fructuronate [cytosol] + H+ [cytosol]. D-fructuronate transport via proton symport, reversible, periplasmatic, no gene assigned.
- D-Fructose [extracellular space] <=> D-Fructose [periplasm]. D-Fructose diffusion extracellular to periplasm, no gene assigned.
- D-Fructose [periplasm] + Phosphoenolpyruvate [cytosol] => D-Fructose 1-phosphate [cytosol] + Pyruvate [cytosol]. D-fructose transport via PEP:Pyr PTS, periplasmatic, no gene assigned.
- L-Fucose 1-phosphate [extracellular space] <=> L-Fucose 1-phosphate [periplasm]. L-Fucose 1-phosphate diffusion extracellular to periplasm, no gene assigned.
- L-Fucose 1-phosphate [periplasm] + 2 phosphate [cytosol] <=> L-Fucose 1-phosphate [cytosol] + 2 phosphate [periplasm]. Fucose 1-phosphate transport via phosphate antiport, periplasmatic, no gene assigned.
- Fumarate [extracellular space] <=> Fumarate [periplasm]. Fumarate diffusion extracellular to periplasm, no gene assigned.
- Fumarate [periplasm] + 2 H+ [periplasm] => Fumarate [cytosol] + 2 H+ [cytosol]. Fumarate transport via proton symport (2 H), periplasmatic, no gene assigned.
- Fumarate [cytosol] <=> Fumarate [periplasm]. Fumarate transport via diffusion, periplasmatic, no gene assigned.
- Fumarate [periplasm] + H+ [periplasm] => Fumarate [cytosol] + H+ [cytosol]. fumarate irreversible transport via symport, periplasmatic, no gene assigned.
- fluvstatin-glucuronide [extracellular space] <=> fluvstatin-glucuronide [periplasm]. fluvstatin-glucuronide diffusion extracellular to periplasm, no gene assigned.
- fluvstatin-glucuronide [periplasm] + H+ [periplasm] => fluvstatin-glucuronide [cytosol] + H+ [cytosol]. Glucuronate transport in via proton symport fluvstatin-glucuronide, periplasmatic, no gene assigned.
- des-isopropyl-dihydro-fluvastatin-tetranor-glucuronide [extracellular space] <=> des-isopropyl-dihydro-fluvastatin-tetranor-glucuronide [periplasm]. des-isopropyl-dihydro-fluvastatin-tetranor-glucuronide diffusion extracellular to periplasm, no gene assigned.
- des-isopropyl-dihydro-fluvastatin-tetranor-glucuronide [periplasm] + H+ [periplasm] => des-isopropyl-dihydro-fluvastatin-tetranor-glucuronide [cytosol] + H+ [cytosol]. Glucuronate transport in via proton symport des-isopropyl-dihydro-fluvastatin-tetranor-glucuronide, periplasmatic, no gene assigned.
- des-isopropyl-dihydro-fluvastatin-tetranor [cytosol] => des-isopropyl-dihydro-fluvastatin-tetranor [periplasm]. beta-glucuronidase reaction product export des-isopropyl-dihydro-fluvastatin-tetranor, periplasmatic, no gene assigned.
- des-isopropyl-dihydro-fluvastatin-tetranor [extracellular space] <=> des-isopropyl-dihydro-fluvastatin-tetranor [periplasm]. des-isopropyl-dihydro-fluvastatin-tetranor diffusion extracellular to periplasm, no gene assigned.
- fluvastatin [cytosol] => fluvastatin [periplasm]. beta-glucuronidase reaction product export fluvastatin, periplasmatic, no gene assigned.
- fluvastatin [extracellular space] <=> fluvastatin [periplasm]. fluvastatin diffusion extracellular to periplasm, no gene assigned.
- D-Glucose 6-phosphate [extracellular space] <=> D-Glucose 6-phosphate [periplasm]. D-Glucose 6-phosphate diffusion extracellular to periplasm, no gene assigned.
- D-Glucose 6-phosphate [periplasm] + 2 phosphate [cytosol] => D-Glucose 6-phosphate [cytosol] + 2 phosphate [periplasm]. Glucose-6-phosphate transport via phosphate antiport, periplasmatic, no gene assigned.
- D-Galactonate [extracellular space] <=> D-Galactonate [periplasm]. D-Galactonate diffusion extracellular to periplasm, no gene assigned.
- D-Galactonate [periplasm] + H+ [periplasm] <=> D-Galactonate [cytosol] + H+ [cytosol]. D-galactonate transport via proton symport, reversible, periplasmatic, no gene assigned.
- D-Galactarate [extracellular space] <=> D-Galactarate [periplasm]. D-Galactarate diffusion extracellular to periplasm, no gene assigned.
- D-Galactarate [periplasm] + H+ [periplasm] <=> D-Galactarate [cytosol] + H+ [cytosol]. galactarate transport in via proton symport, periplasmatic, no gene assigned.
- galactitol [extracellular space] <=> galactitol [periplasm]. galactitol diffusion extracellular to periplasm, no gene assigned.
- galactitol [periplasm] + Phosphoenolpyruvate [cytosol] => Galactitol 1-phosphate [cytosol] + Pyruvate [cytosol]. Galactitol transport via PEP:Pyr PTS, periplasmatic, no gene assigned.
- D-Galacturonate [cytosol] + H+ [cytosol] <=> D-Galacturonate [periplasm] + H+ [periplasm]. galacturonate transport in via proton symport, periplasmatic, no gene assigned.
- D-Galacturonate [extracellular space] <=> D-Galacturonate [periplasm]. D-Galacturonate diffusion extracellular to periplasm, no gene assigned.
- D-Galactose [extracellular space] <=> D-Galactose [periplasm]. D-Galactose diffusion extracellular to periplasm, no gene assigned.
- ATP [cytosol] + D-Galactose [periplasm] + H2O [cytosol] => ADP [cytosol] + D-Galactose [cytosol] + H+ [cytosol] + phosphate [cytosol]. D-galactose transport via ABC system, periplasmatic (EC 3.6.3.17), no gene assigned.
- D-Galactose [periplasm] <=> D-Galactose [cytosol]. Galactose Transport (Uniport), periplasmatic, no gene assigned.
- D-Galactose [periplasm] + 2 H+ [periplasm] => D-Galactose [cytosol] + 2 H+ [cytosol]. D-Galactose Transport via Proton Symport, periplasmatic, no gene assigned.
- D-Glucosamine [extracellular space] <=> D-Glucosamine [periplasm]. D-Glucosamine diffusion extracellular to periplasm, no gene assigned.
- D-Glucosamine [periplasm] + Phosphoenolpyruvate [cytosol] => D-Glucosamine 6-phosphate [cytosol] + Pyruvate [cytosol]. D-glucosamine transport via PEP:Pyr PTS, periplasmatic, no gene assigned.
- gamma-butyrobetaine [cytosol] => gamma-butyrobetaine [periplasm]. gamma-butyrobetaine transport, periplasmatic, no gene assigned.
- glycocholate [extracellular space] <=> glycocholate [periplasm]. Glycocholate diffusion extracellular to periplasm, no gene assigned.
- glucuronide-conjugate of 3-methoxy-acetaminophen [extracellular space] <=> glucuronide-conjugate of 3-methoxy-acetaminophen [periplasm]. glucuronide-conjugate of 3-methoxy-acetaminophen diffusion extracellular to periplasm, no gene assigned.
- glucuronide-conjugate of 3-methoxy-acetaminophen [periplasm] + H+ [periplasm] => glucuronide-conjugate of 3-methoxy-acetaminophen [cytosol] + H+ [cytosol]. Glucuronate transport in via proton symport glucuronide-conjugate of 3-methoxy-acetaminophen, periplasmatic, no gene assigned.
- D-gluconate [extracellular space] <=> D-gluconate [periplasm]. D-gluconate diffusion extracellular to periplasm, no gene assigned.
- D-gluconate [periplasm] + H+ [periplasm] <=> D-gluconate [cytosol] + H+ [cytosol]. D-gluconate transport via proton symport, reversible, periplasmatic, no gene assigned.
- D-glucarate(2-) [extracellular space] <=> D-glucarate(2-) [periplasm]. D-glucarate(2-) diffusion extracellular to periplasm, no gene assigned.
- D-glucarate(2-) [periplasm] + H+ [periplasm] <=> D-glucarate(2-) [cytosol] + H+ [cytosol]. glucarate transport in via proton symport, periplasmatic, no gene assigned.
- D-glucuronate [extracellular space] <=> D-glucuronate [periplasm]. D-glucuronate diffusion extracellular to periplasm, no gene assigned.
- D-glucuronate [periplasm] + H+ [periplasm] <=> D-glucuronate [cytosol] + H+ [cytosol]. glucuronate transport in via proton symport, periplasmatic, no gene assigned.
- D-glucose [extracellular space] <=> D-glucose [periplasm]. D-glucose diffusion extracellular to periplasm, no gene assigned.
- ATP [cytosol] + D-glucose [periplasm] + H2O [cytosol] => ADP [cytosol] + D-glucose [cytosol] + H+ [cytosol] + phosphate [cytosol]. D-glucose transport via ABC system, periplasmatic (EC 3.6.3.17), no gene assigned.
- D-glucose [periplasm] + Phosphoenolpyruvate [cytosol] => D-Glucose 6-phosphate [cytosol] + Pyruvate [cytosol]. D-glucose transport via PEP:Pyr PTS, periplasmatic, no gene assigned.
- L-glutamine [extracellular space] <=> L-glutamine [periplasm]. L-glutamine diffusion extracellular to periplasm, no gene assigned.
- ATP [cytosol] + L-glutamine [periplasm] + H2O [cytosol] => ADP [cytosol] + L-glutamine [cytosol] + H+ [cytosol] + phosphate [cytosol]. L-glutamine transport via ABC system, periplasmatic (EC 3.6.3.21), no gene assigned.
- L-glutamine [periplasm] + H+ [periplasm] <=> L-glutamine [cytosol] + H+ [cytosol]. L-glutamine reversible transport via proton symport, periplasmatic, no gene assigned.
- Galantamine Glucuronide [extracellular space] <=> Galantamine Glucuronide [periplasm]. Galantamine Glucuronide diffusion extracellular to periplasm, no gene assigned.
- Galantamine Glucuronide [periplasm] + H+ [periplasm] => Galantamine Glucuronide [cytosol] + H+ [cytosol]. Glucuronate transport in via proton symport Galantamine Glucuronide, periplasmatic, no gene assigned.
- Galantamine [cytosol] => Galantamine [periplasm]. beta-glucuronidase reaction product export Galantamine, periplasmatic, no gene assigned.
- Galantamine [extracellular space] <=> Galantamine [periplasm]. Galantamine diffusion extracellular to periplasm, no gene assigned.
- L-glutamate [extracellular space] <=> L-glutamate [periplasm]. L-glutamate diffusion extracellular to periplasm, no gene assigned.
- ATP [cytosol] + L-glutamate [periplasm] + H2O [cytosol] => ADP [cytosol] + L-glutamate [cytosol] + H+ [cytosol] + phosphate [cytosol]. L-glutamate transport via ABC system, periplasmatic (EC 3.6.3.21), no gene assigned.
- L-glutamate [periplasm] + H+ [periplasm] => L-glutamate [cytosol] + H+ [cytosol]. L-glutamate transport in via proton symport, periplasmatic, no gene assigned.
- L-glutamate [periplasm] + Sodium [periplasm] => L-glutamate [cytosol] + Sodium [cytosol]. Major Facilitator (Mfs) Tcdb:2.A.18.6.3, periplasmatic, no gene assigned.
- Glycyl-L-asparagine [extracellular space] <=> Glycyl-L-asparagine [periplasm]. Glycyl-L-asparagine diffusion extracellular to periplasm, no gene assigned.
- ATP [cytosol] + Glycyl-L-asparagine [periplasm] + H2O [cytosol] => ADP [cytosol] + Glycyl-L-asparagine [cytosol] + H+ [cytosol] + phosphate [cytosol]. Glycyl-L-asparagine transport via ABC system, periplasmatic, no gene assigned.
- Glycyl-L-aspartate [extracellular space] <=> Glycyl-L-aspartate [periplasm]. Glycyl-L-aspartate diffusion extracellular to periplasm, no gene assigned.
- ATP [cytosol] + Glycyl-L-aspartate [periplasm] + H2O [cytosol] => ADP [cytosol] + Glycyl-L-aspartate [cytosol] + H+ [cytosol] + phosphate [cytosol]. Glycyl-L-aspartate transport via ABC system, periplasmatic, no gene assigned.
- glycine betaine [extracellular space] <=> glycine betaine [periplasm]. glycine betaine diffusion extracellular to periplasm, no gene assigned.
- ATP [cytosol] + glycine betaine [periplasm] + H2O [cytosol] => ADP [cytosol] + glycine betaine [cytosol] + H+ [cytosol] + phosphate [cytosol]. Glycine betaine transport via ABC system, periplasmatic, no gene assigned.
- glycine betaine [periplasm] + H+ [periplasm] <=> glycine betaine [cytosol] + H+ [cytosol]. Glycine betaine transport via proton symport, reversible, periplasmatic, no gene assigned.
- Glycerol 3-phosphate [extracellular space] <=> Glycerol 3-phosphate [periplasm]. Glycerol 3-phosphate diffusion extracellular to periplasm, no gene assigned.
- ATP [cytosol] + Glycerol 3-phosphate [periplasm] + H2O [cytosol] => ADP [cytosol] + Glycerol 3-phosphate [cytosol] + H+ [cytosol] + phosphate [cytosol]. sn-Glycerol 3-phosphate transport via ABC system, periplasmatic (EC 3.6.3.20), no gene assigned.
- Glycerol 3-phosphate [periplasm] + H+ [periplasm] => Glycerol 3-phosphate [cytosol] + H+ [cytosol]. glycerol-3-phosphate transport in via proton symport irreversible, periplasmatic, no gene assigned.

Subsystem: Transport, periplasmatic